AGORA2 Bifidobacterium breve ERR2230051: Glyoxylate and dicarboxylate metabolism
Organism: Bifidobacterium breve ERR2230051
4 reactions and 4 genes.

1. Formate Dehydrogenase (FDH), EC 1.2.1.2
   Formate + NAD+ -> CO2 + NADH  (cytosol)
   Genes: ERR2230051.contigs.RAST.CDS.1898

2. Glyoxylate Oxidase (GLXO1)
   glyoxylate + H2O + NAD+ -> 2 H+ + NADH + oxalate(2-)  (cytosol)
   Genes: ERR2230051.contigs.RAST.CDS.1019

3. lacaldehyde reductase (S-propane-1,2-diol forming) (LCARS), EC 1.1.1.77
   H+ + (S)-lactaldehyde + NADH <-> (S)-propane-1,2-diol + NAD+  (cytosol)
   Genes: ERR2230051.contigs.RAST.CDS.1082

4. Phosphoglycolate Phosphatase (PGLYCP), EC 3.1.3.18
   2-phosphonatoglycolate(3-) + H2O -> glycolate + phosphate  (cytosol)
   Genes: ERR2230051.contigs.RAST.CDS.355